39482.0 (lanl/friendlyNets): Propanoate metabolism
Organism: Faecalicatena contorta
9 reactions and 36 genes.
The model file names no subsystems; reactions are grouped by the subsystem or pathway that their identifiers have in BiGG, VMH, KEGG or MetaCyc, so a group may be only a fragment of its pathway.

reaction | equation | compartment | EC | gene rule | PMID
rxn01709_c0: Propane-1,2-diol hydro-lyase | 1,2-Propanediol -> Propanal + H2O | cytosol | 4.2.1.28 | WP_050639428.1 or WP_050639427.1 | -
rxn01710_c0: Propane-1,3-diol:NAD+ 1-oxidoreductase | NADH + H+ + Propanal <-> Optal + NAD | cytosol | 1.1.1.1, 1.1.1.202 | WP_055151027.1 or WP_055152602.1 or WP_055152608.1 or WP_055155189.1 or WP_055150541.1 or WP_055149900.1 | -
rxn00672_c0: (S)-methylmalonyl-CoA carboxy-lyase (propanoyl-CoA-forming) | H+ + D-methylmalonyl-CoA -> CO2 + Propionyl-CoA | cytosol | 4.1.1.41, 4.1.1.94, 7.2.4.3 | WP_050642364.1 or MWG26_RS10895 or WP_050642361.1 | -
rxn04794_c0: propanoyl-CoA:formate C-propanoyltransferase | CoA + 2-Oxobutyrate <-> Formate + Propionyl-CoA | cytosol | 2.3.1.-, 2.3.1.54 | WP_050642264.1 or WP_055155063.1 or WP_055150931.1 or WP_055153623.1 or WP_174518409.1 or WP_055153290.1 or WP_055150547.1 or WP_055154843.1 or WP_055154451.1 or WP_050640907.1 or MWG26_RS17945 or WP_129878738.1 or WP_050640129.1 or WP_055153851.1 or WP_055154960.1 | -
rxn00670_c0: propanoyl-CoA:phosphate propanoyltransferase | Phosphate + Propionyl-CoA <-> Propionyl phosphate + CoA | cytosol | 2.3.1.-, 2.3.1.222, 2.3.1.8 | WP_050642501.1 | -
rxn00748_c0: glycerone-phosphate phosphate-lyase (methylglyoxal-forming) | Glycerone-phosphate -> 2-Oxopropanal + Phosphate | cytosol | 4.2.3.3 | MWG26_RS11355 or WP_050639647.1 | -
rxn01832_c0: aldose reductase (methylglyoxal) | NADPH + H+ + 2-Oxopropanal <-> Acetol + NADP | cytosol | 1.1.1.- | WP_055154806.1 or WP_055154617.1 or WP_055153188.1 or WP_050639339.1 or WP_050641902.1 | -
rxn01615_c0: Propane-1,2-diol:NAD+ oxidoreductase | NAD + 1,2-Propanediol <-> NADH + H+ + L-Lactaldehyde | cytosol | 1.1.1.77 | WP_055154905.1 | -
rxn00990_c0: Acetoacetyl-CoA:acetate CoA-transferase | Acetate + Acetoacetyl-CoA <-> Acetyl-CoA + Acetoacetate | cytosol | 2.8.3.-, 2.8.3.8 | WP_050639380.1 | -